Cysteine and methionine metabolism in Chromohalobacter salexigens (strain DSM 3043 / ATCC BAA-138 / NCIMB 13768)
Subsystem of Path2Models BMID000000141749, a genome-scale metabolic model of Chromohalobacter salexigens (strain DSM 3043 / ATCC BAA-138 / NCIMB 13768). It holds 41 reactions and 44 genes.
The model assigns no subsystems; reactions are grouped by the KEGG pathway of their KEGG reaction, so a group may be only a fragment of its pathway. Arrows are two-way because the pipeline did not curate directions.

1. ATP:L-aspartate 4-phosphotransferase, EC 2.7.2.4
   ATP + L-aspartate(1-) <=> 4-phosphonato-L-aspartic acid(2-) + ADP  (intracellular)
   Genes: CSAL_RS03225 or MetaCyc_GCJW_895_MONOMER

2. L-Aspartate-4-semialdehyde:NADP+ oxidoreductase (phosphorylating), EC 1.2.1.11
   H(+) + 4-phosphonato-L-aspartic acid(2-) + NADPH <=> L-aspartate 4-semialdehyde + NADP(+) + phosphate  (intracellular)
   Genes: asd or MetaCyc_GCJW_2719_MONOMER

3. L-Homoserine:NAD+ oxidoreductase, EC 1.1.1.3
   H(+) + NADH(2-) + L-aspartate 4-semialdehyde <=> L-homoserine zwitterion + NAD(+)  (intracellular)
   Genes: CSAL_RS15215

4. L-homoserine:NADP+ oxidoreductase, EC 1.1.1.3
   H(+) + L-aspartate 4-semialdehyde + NADPH <=> L-homoserine zwitterion + NADP(+)  (intracellular)
   Genes: CSAL_RS15215 or MetaCyc_GCJW_3279_MONOMER

5. Acetyl-CoA:L-homoserine O-acetyltransferase, EC 2.3.1.31
   CoA + O-acetyl-L-homoserine zwitterion <=> acetyl-CoA(4-) + L-homoserine zwitterion  (intracellular)
   Genes: metX or MetaCyc_GCJW_3326_MONOMER

6. acetyl-CoA:L-serine O-acetyltransferase, EC 2.3.1.30
   CoA + O-acetyl-L-serine zwitterion <=> acetyl-CoA(4-) + L-serine  (intracellular)
   Genes: epsC or MetaCyc_GCJW_2820_MONOMER

7. L-Serine hydro-lyase, EC 4.3.1.17
   2-aminoacrylic acid + H2O <=> L-serine  (intracellular)
   Genes: CSAL_RS05035

8. (R)-2-hydroxyacid:NADP+ oxidoreductase, EC 1.1.1.-, 1.1.1.272, 1.1.1.338
   H(+) + 3-sulfonatopyruvate(2-) + NADPH <=> NADP(+) + (R)-3-sulfolactate  (intracellular)
   Genes: CSAL_RS08975

9. (R)-2-hydroxyacid:NAD+ oxidoreductase, EC 1.1.1.-, 1.1.1.272, 1.1.1.337
   H(+) + NADH(2-) + 3-sulfonatopyruvate(2-) <=> (R)-3-sulfolactate + NAD(+)  (intracellular)

10. (R)-2-hydroxyacid:NAD+ oxidoreductase, EC 1.1.1.272, 1.1.1.310
   H(+) + NADH(2-) + 3-sulfonatopyruvate(2-) <=> NAD(+) + (S)-3-sulfolactate  (intracellular)
   Genes: CSAL_RS08970

11. Methylthioadenosine methylthioribohydrolase, EC 3.2.2.16, 3.2.2.9
   adenine + 5-S-methyl-5-thio-alpha-D-ribofuranose <=> 5'-S-methyl-5'-thioadenosine + H2O  (intracellular)
   Genes: mtnN or MetaCyc_GCJW_2319_MONOMER

12. S-adenosylmethioninamine:putrescine 3-aminopropyltransferase, EC 2.5.1.16
   H(+) + spermidine(3+) + 5'-S-methyl-5'-thioadenosine <=> putrescine + S-adenosylmethioninaminium  (intracellular)
   Genes: speE or MetaCyc_GCJW_388_MONOMER

13. S-adenosyl-L-methionine carboxy-lyase [(5-deoxy-5-adenosyl)(3-aminopropyl)methylsulfonium-forming], EC 4.1.1.50
   H(+) + S-adenosyl-L-methionine <=> CO(2) + S-adenosylmethioninaminium  (intracellular)
   Genes: speD or MetaCyc_GCJW_1182_MONOMER

14. S-adenosylmethioninamine:spermidine 3-aminopropyltransferase, EC 2.5.1.16, 2.5.1.22
   H(+) + 5'-S-methyl-5'-thioadenosine + spermine(4+) <=> spermidine(3+) + S-adenosylmethioninaminium  (intracellular)
   Genes: speE

15. L-cystathionine L-homocysteine-lyase (deaminating; pyruvate-forming), EC 4.4.1.8
   H2O + L-cystathionine dizwitterion <=> homocysteine zwitterion + NH4(+) + pyruvate  (intracellular)
   Genes: CSAL_RS15350

16. Trimethylaminoacetate:L-homosysteine S-methyltransferase, EC 2.1.1.5
   homocysteine zwitterion + betaine <=> N,N-dimethylglycine zwitterion + L-methionine zwitterion  (intracellular)
   Genes: CSAL_RS00340 or metE or CSAL_RS07965 or metH

17. R07396, EC 2.6.1.2, 2.6.1.42, 2.6.1.5, 2.6.1.57, 2.6.1.6, 2.6.1.73
   4-methylthio-2-oxobutanoate + L-glutamate <=> 2-oxoglutarate + L-methionine zwitterion  (intracellular)
   Genes: CSAL_RS06705

18. 3-sulfino-L-alanine:2-oxoglutarate aminotransferase, EC 2.6.1.-, 2.6.1.1
   2-oxoglutarate + 3-sulfino-L-alanine <=> 3-sulfinyl-pyruvate + L-glutamate  (intracellular)
   Genes: MetaCyc_GCJW_805_MONOMER

19. L-cysteate:2-oxoglutarate aminotransferase, EC 2.6.1.1
   2-oxoglutarate + L-cysteate(1-) <=> 3-sulfonatopyruvate(2-) + L-glutamate  (intracellular)
   Genes: MetaCyc_GCJW_805_MONOMER

20. 5-Methyltetrahydrofolate:L-homocysteine S-methyltransferase, EC 2.1.1.13, 2.1.1.14
   L-methionine zwitterion + (6S)-5,6,7,8-tetrahydrofolate <=> homocysteine zwitterion + 5-methyltetrahydrofolate(2-)  (intracellular)
   Genes: metH or CSAL_RS00340 or metE or CSAL_RS07965 or MetaCyc_GCJW_2158_MONOMER

21. O4-succinyl-L-homoserine:hydrogen sulfide S-(3-amino-3-carboxypropyl)transferase, EC 2.5.1.-, 2.5.1.48, 4.2.99.9
   O-succinyl-L-homoserinate(1-) + hydrogen sulfide <=> homocysteine zwitterion + succinate(2-)  (intracellular)
   Genes: CSAL_RS06450 or MetaCyc_GCJW_1537_MONOMER

22. 5-Methyltetrahydropteroyltri-L-glutamate:L-homocysteine S-methyltransferase, EC 2.1.1.14
   homocysteine zwitterion + 5-methyltetrahydropteroyltri-L-glutamate(4-) <=> tetrahydropteroyltri-L-glutamate(4-) + L-methionine zwitterion  (intracellular)
   Genes: metE or CSAL_RS07965 or CSAL_RS00340 or metH or MetaCyc_GCJW_941_MONOMER or MetaCyc_GCJW_1832_MONOMER

23. ATP:L-methionine S-adenosyltransferase, EC 2.5.1.6
   H2O + ATP + L-methionine zwitterion <=> diphosphate(3-) + S-adenosyl-L-methionine + phosphate  (intracellular)
   Genes: metK or MetaCyc_GCJW_654_MONOMER

24. S-Adenosyl-L-methionine:L-homocysteine S-methyltransferase, EC 2.1.1.-, 2.1.1.10
   H(+) + S-adenosyl-L-homocysteine + L-methionine zwitterion <=> homocysteine zwitterion + S-adenosyl-L-methionine  (intracellular)
   Genes: CSAL_RS00340 or metE or CSAL_RS07965 or metH or MetaCyc_GCJW_334_MONOMER

25. S-(5-deoxy-D-ribos-5-yl)-L-homocysteine homocysteine-lyase [(4S)-4,5-dihydroxypentan-2,3-dione-forming], EC 4.4.1.21
   homocysteine zwitterion + (S)-4,5-dihydroxypentane-2,3-dione <=> S-(5-deoxy-D-ribos-5-yl)-L-homocysteine zwitterion  (intracellular)
   Genes: CSAL_RS10425 or MetaCyc_GCJW_2318_MONOMER

26. S-Adenosyl-L-homocysteine homocysteinylribohydrolase, EC 3.2.2.9
   adenine + S-(5-deoxy-D-ribos-5-yl)-L-homocysteine zwitterion <=> S-adenosyl-L-homocysteine + H2O  (intracellular)
   Genes: mtnN or MetaCyc_GCJW_2319_MONOMER

27. O-acetyl-L-homoserine:hydrogen sulfide S-(3-amino-3-carboxypropyl)transferase, EC 2.5.1.49, 4.2.99.10, 4.2.99.8
   O-acetyl-L-homoserine zwitterion + hydrogen sulfide <=> homocysteine zwitterion + acetate  (intracellular)

28. O3-acetyl-L-serine:hydrogen-sulfide 2-amino-2-carboxyethyltransferase, EC 2.5.1.47, 2.5.1.49, 2.5.1.65, 4.2.99.8
   acetate + L-cysteine zwitterion <=> O-acetyl-L-serine zwitterion + hydrogen sulfide  (intracellular)
   Genes: cysK or cysK or cysM or MetaCyc_GCJW_1355_MONOMER or MetaCyc_GCJW_1736_MONOMER or MetaCyc_GCJW_1905_MONOMER

29. O3-Acetyl-L-serine acetate-lyase (adding hydrogen sulfide), EC 2.5.1.47, 2.5.1.48
   H(+) + S-sulfo-L-cysteine + acetate <=> trioxidosulfanidosulfate(1-) + O-acetyl-L-serine zwitterion  (intracellular)
   Genes: cysM or MetaCyc_GCJW_1355_MONOMER or MetaCyc_GCJW_1736_MONOMER or MetaCyc_GCJW_1905_MONOMER

30. 3-Mercaptopyruvate:cyanide sulfurtransferase, EC 2.8.1.2
   pyruvate + trioxidosulfanidosulfate(1-) <=> 3-mercaptopyruvate + HSO(3)(-)  (intracellular)
   Genes: CSAL_RS12810

31. 3-sulfolactate bisulfite-lyase, EC 4.4.1.24
   pyruvate + HSO(3)(-) <=> 3-sulfonatolactate(2-)  (intracellular)
   Genes: suyA or suyB

32. L-cysteate bisulfite-lyase (deaminating), EC 4.4.1.25
   H2O + L-cysteate(1-) <=> NH4(+) + pyruvate + HSO(3)(-)  (intracellular)

33. L-Cystine L-Cysteine-lyase (deaminating), EC 4.4.1.1, 4.4.1.8
   H2O + L-cystine zwitterion <=> NH4(+) + pyruvate + 3-disulfanyl-L-alanine zwitterion  (intracellular)
   Genes: CSAL_RS15350

34. L-Cysteine hydrogen-sulfide-lyase (deaminating; pyruvate-forming), EC 4.1.99.1, 4.4.1.1, 4.4.1.8
   H2O + L-cysteine zwitterion <=> H(+) + NH4(+) + pyruvate + hydrogen sulfide  (intracellular)
   Genes: CSAL_RS15350

35. L-Methionine:oxygen oxidoreductase (deaminating), EC 1.4.3.2
   H2O + dioxygen + L-methionine zwitterion <=> NH4(+) + hydrogen peroxide + 4-methylthio-2-oxobutanoate  (intracellular)
   Genes: CSAL_RS06705

36. 1,2-dihydroxy-5-(methylthio)pent-1-en-3-one:oxygen oxidoreductase (formate-forming), EC 1.13.11.54
   H(+) + 4-methylthio-2-oxobutanoate + formate <=> dioxygen + 1,2-dihydroxy-3-keto-5-methylthiopentene  (intracellular)

37. 2-hydroxy-5-(methylthio)-3-oxopent-1-enyl phosphate phosphohydrolase, EC 3.1.3.77, 3.1.3.87
   H2O + 5-(methylsulfanyl)-2,3-dioxopentyl phosphate(2-) <=> H(+) + 1,2-dihydroxy-3-keto-5-methylthiopentene + phosphate  (intracellular)

38. O-Succinyl-L-homoserine succinate-lyase (deaminating; 2-oxobutanoate-forming), EC 2.5.1.48, 4.2.99.9
   H(+) + H2O + O-succinyl-L-homoserinate(1-) <=> 2 H(+) + NH4(+) + 2-oxobutanoate + succinate(2-)  (intracellular)
   Genes: MetaCyc_GCJW_1537_MONOMER

39. O-Succinyl-L-homoserine succinate-lyase (adding cysteine), EC 2.5.1.48, 4.2.99.9
   H(+) + succinate(2-) + L-cystathionine dizwitterion <=> L-cysteine zwitterion + O-succinyl-L-homoserinate(1-)  (intracellular)
   Genes: MetaCyc_GCJW_1537_MONOMER

40. S-methyl-5-thio-D-ribulose-1-phosphate hydro-lyase, EC 4.2.1.109
   H2O + 5-(methylsulfanyl)-2,3-dioxopentyl phosphate(2-) <=> S-methyl-5-thio-D-ribulose 1-phosphate(2-)  (intracellular)

41. 5-Methylthio-5-deoxy-D-ribose-1-phosphate ketol-isomerase, EC 5.3.1.23
   S-methyl-5-thio-alpha-D-ribose 1-phosphate(2-) <=> S-methyl-5-thio-D-ribulose 1-phosphate(2-)  (intracellular)

Genes: CSAL_RS00340, metE, CSAL_RS07965, metH, CSAL_RS03225, MetaCyc_GCJW_895_MONOMER, asd, MetaCyc_GCJW_2719_MONOMER, CSAL_RS15215, MetaCyc_GCJW_3279_MONOMER, CSAL_RS06450, MetaCyc_GCJW_1537_MONOMER, CSAL_RS06705, mtnN, MetaCyc_GCJW_2319_MONOMER, speE, MetaCyc_GCJW_388_MONOMER, speD, MetaCyc_GCJW_1182_MONOMER, MetaCyc_GCJW_2158_MONOMER, CSAL_RS15350, MetaCyc_GCJW_941_MONOMER, MetaCyc_GCJW_1832_MONOMER, metK, MetaCyc_GCJW_654_MONOMER, CSAL_RS10425, MetaCyc_GCJW_2318_MONOMER, cysK, cysM, MetaCyc_GCJW_1355_MONOMER, MetaCyc_GCJW_1736_MONOMER, MetaCyc_GCJW_1905_MONOMER, epsC, MetaCyc_GCJW_2820_MONOMER, CSAL_RS05035, suyA, suyB, CSAL_RS12810, metX, MetaCyc_GCJW_3326_MONOMER, CSAL_RS08970, CSAL_RS08975, MetaCyc_GCJW_334_MONOMER, MetaCyc_GCJW_805_MONOMER